AGORA2 Enterococcus faecalis UAA902: Vitamin B6 metabolism
Organism: Enterococcus faecalis UAA902
3 reactions and 2 genes.

1. 4-Hydroxy-L-threonine synthase, EC 4.2.3.1
   H2O + O-Phospho-4-hydroxy-L-threonine => 4-Hydroxy-L-threonine + phosphate  (cytosol)
   Genes: SCG_RS13545

2. Erythronate 4-phosphate (4per) dehydrogenase, EC 1.1.1.290
   4-Phospho-D-erythronate + NAD+ <=> H+ + NADH + 2-Oxo-3-hydroxy-4-phosphobutanoate  (cytosol)
   Genes: 1157371.3.2576_4.peg

3. Pyridoxal Kinase, EC 2.7.1.35
   ATP + Pyridoxal => ADP + H+ + Pyridoxal 5-phosphate  (cytosol)